Generated by homology with MetaCyc database (JunGeng/Microbiota-D3): reductive TCA cycle I
Organism: Ruminococcaceae bacterium D16
3 reactions and 3 genes.

1. fumarase;fumarate hydratase;fumarase C;fumarase A;fumarase B, EC 4.2.1.2
   (S)-malate <-> fumarate + H2O  (system)
   Genes: WP_008981101.1

2. pyruvate synthase;pyruvate:ferredoxin oxidoreductase;pyruvate ferredoxin oxidoreductase;pyruvate-ferredoxin oxidoreductase, EC 1.2.7.1
   CoA + 2 Oxidized-ferredoxins + pyruvate <-> acetyl-CoA + CO2 + H+ + 2 Reduced-ferredoxins  (system)
   Genes: WP_008980103.1

3. isocitrate dehydrogenase;NADP-dependent isocitrate dehydrogenase;NADP+-dependent isocitrate dehydrogenase, EC 1.1.1.42
   NADP+ + D-threo-isocitrate <-> 2-oxoglutarate + CO2 + NADPH  (system)
   Genes: WP_008980277.1